A KEGG organism pathway
Organism: Polystyrenella longa (Prokaryotes > Bacteria > Planctomycetota > Polystyrenella)
Derived from the reference map by orthology, which does not show that the pathway is active here.
Only part of this genome's gene assignments is listed here. (part 3 of 7)

## Reaction sequence 36
Step 1: Acetyl-CoA <=> Acetyl phosphate. Acetyl-CoA + Orthophosphate <=> CoA + Acetyl phosphate (R00230, EC 2.3.1.8). Catalysed by putative phosphotransacetylase: pduL (Pla110_05730).
Step 2: Acetyl phosphate <=> Acetate. ATP + Acetate <=> ADP + Acetyl phosphate (R00315, EC 2.7.2.1). Catalysed by acetate kinase: ackA (Pla110_05760).

## Reaction sequence 37
Step 1: L-Proline <=> (S)-1-Pyrroline-5-carboxylate. L-Proline + Quinone <=> (S)-1-Pyrroline-5-carboxylate + Hydroquinone (R01253, EC 1.5.5.2). Catalysed by RHH-type transcriptional regulator, proline utilization regulon repressor / proline dehydrogenase / delta 1-pyrroline-5-carboxylate dehydrogenase: rocA1 (Pla110_14940).
Step 2: (S)-1-Pyrroline-5-carboxylate <=> L-Glutamate 5-semialdehyde. L-Glutamate 5-semialdehyde <=> (S)-1-Pyrroline-5-carboxylate + H2O (R03314). Non-enzymatic.
Step 3: L-Glutamate 5-semialdehyde <=> L-Glutamate. L-Glutamate 5-semialdehyde + NADP+ + H2O <=> L-Glutamate + NADPH + H+ (R13148, EC 1.2.1.88). Catalysed by RHH-type transcriptional regulator, proline utilization regulon repressor / proline dehydrogenase / delta 1-pyrroline-5-carboxylate dehydrogenase: rocA1.

## Reaction sequence 38
Step 1: GDP-mannose <=> GDP-4-dehydro-6-deoxy-D-mannose. GDP-mannose <=> GDP-4-dehydro-6-deoxy-D-mannose + H2O (R00888, EC 4.2.1.47). Catalysed by GDPmannose 4,6-dehydratase: gmd_1 (Pla110_07850), gmd_2 (Pla110_39800).
Step 2: GDP-4-dehydro-6-deoxy-D-mannose <=> GDP-L-fucose. GDP-L-fucose + NADP+ <=> GDP-4-dehydro-6-deoxy-D-mannose + NADPH + H+ (R05692, EC 1.1.1.271). Catalysed by GDP-L-fucose synthase: fcl_2 (Pla110_07840).

## Reaction sequence 39
Step 1: UDP-glucose <=> UDP-glucuronate. UDP-glucose + H2O + 2 NAD+ <=> UDP-glucuronate + 2 NADH + 2 H+ (R00286, EC 1.1.1.22). Catalysed by UDPglucose 6-dehydrogenase: tuaD (Pla110_30070).
Step 2: UDP-glucuronate <=> UDP-D-galacturonate (R01385, EC 5.1.3.6). Catalysed by UDP-glucuronate 4-epimerase: rfbB_1 (Pla110_35710).

## Reaction sequence 40 (genes listed for only part of it)
Step 1: Palmitoyl-CoA <=> trans-Hexadec-2-enoyl-CoA. Reaction R01279.
Step 2: trans-Hexadec-2-enoyl-CoA <=> (S)-3-Hydroxyhexadecanoyl-CoA. (S)-3-Hydroxyhexadecanoyl-CoA <=> trans-Hexadec-2-enoyl-CoA + H2O (R04738, EC 4.2.1.17). Catalysed by 3-hydroxyacyl-CoA dehydrogenase / enoyl-CoA hydratase / 3-hydroxybutyryl-CoA epimerase / enoyl-CoA isomerase: fadB_1 (Pla110_18130), fadB_2 (Pla110_21470).
Step 3: (S)-3-Hydroxyhexadecanoyl-CoA <=> 3-Oxopalmitoyl-CoA. (S)-3-Hydroxyhexadecanoyl-CoA + NAD+ <=> 3-Oxopalmitoyl-CoA + NADH + H+ (R04737, EC 1.1.1.35). Catalysed by 3-hydroxyacyl-CoA dehydrogenase / enoyl-CoA hydratase / 3-hydroxybutyryl-CoA epimerase / enoyl-CoA isomerase: fadB_1, fadB_2.
Step 4: 3-Oxopalmitoyl-CoA <=> Tetradecanoyl-CoA + Acetyl-CoA. Tetradecanoyl-CoA + Acetyl-CoA <=> CoA + 3-Oxopalmitoyl-CoA (R03991, EC 2.3.1.16). Catalysed by acetyl-CoA acyltransferase: fadA_1 (Pla110_18140), fadA_2 (Pla110_21480).
Step 5: Tetradecanoyl-CoA <=> trans-Tetradec-2-enoyl-CoA. Reaction R03990.
Step 6: trans-Tetradec-2-enoyl-CoA <=> (S)-3-Hydroxytetradecanoyl-CoA. (S)-3-Hydroxytetradecanoyl-CoA <=> trans-Tetradec-2-enoyl-CoA + H2O (R04740, EC 4.2.1.17). Catalysed by 3-hydroxyacyl-CoA dehydrogenase / enoyl-CoA hydratase / 3-hydroxybutyryl-CoA epimerase / enoyl-CoA isomerase: fadB_1, fadB_2.
Step 7: (S)-3-Hydroxytetradecanoyl-CoA <=> 3-Oxotetradecanoyl-CoA. (S)-3-Hydroxytetradecanoyl-CoA + NAD+ <=> 3-Oxotetradecanoyl-CoA + NADH (R04739, EC 1.1.1.35). Catalysed by 3-hydroxyacyl-CoA dehydrogenase / enoyl-CoA hydratase / 3-hydroxybutyryl-CoA epimerase / enoyl-CoA isomerase: fadB_1, fadB_2.
Step 8: 3-Oxotetradecanoyl-CoA <=> Lauroyl-CoA + Acetyl-CoA. Lauroyl-CoA + Acetyl-CoA <=> CoA + 3-Oxotetradecanoyl-CoA (R03858, EC 2.3.1.16). Catalysed by acetyl-CoA acyltransferase: fadA_1, fadA_2.
Step 9: Lauroyl-CoA <=> 2-trans-Dodecenoyl-CoA. Reaction R03857.
Step 10: 2-trans-Dodecenoyl-CoA <=> (S)-3-Hydroxydodecanoyl-CoA. (S)-3-Hydroxydodecanoyl-CoA <=> 2-trans-Dodecenoyl-CoA + H2O (R04170, EC 4.2.1.17). Catalysed by 3-hydroxyacyl-CoA dehydrogenase / enoyl-CoA hydratase / 3-hydroxybutyryl-CoA epimerase / enoyl-CoA isomerase: fadB_1, fadB_2.
Step 11: (S)-3-Hydroxydodecanoyl-CoA <=> 3-Oxododecanoyl-CoA. (S)-3-Hydroxydodecanoyl-CoA + NAD+ <=> 3-Oxododecanoyl-CoA + NADH + H+ (R04741, EC 1.1.1.35). Catalysed by 3-hydroxyacyl-CoA dehydrogenase / enoyl-CoA hydratase / 3-hydroxybutyryl-CoA epimerase / enoyl-CoA isomerase: fadB_1, fadB_2.
Step 12: 3-Oxododecanoyl-CoA <=> Decanoyl-CoA + Acetyl-CoA. Decanoyl-CoA + Acetyl-CoA <=> CoA + 3-Oxododecanoyl-CoA (R04742, EC 2.3.1.16). Catalysed by acetyl-CoA acyltransferase: fadA_1, fadA_2.
Step 13: Decanoyl-CoA <=> trans-Dec-2-enoyl-CoA. Reaction R04754.
Step 14: trans-Dec-2-enoyl-CoA <=> (S)-Hydroxydecanoyl-CoA. (S)-Hydroxydecanoyl-CoA <=> trans-Dec-2-enoyl-CoA + H2O (R04744, EC 4.2.1.17). Catalysed by 3-hydroxyacyl-CoA dehydrogenase / enoyl-CoA hydratase / 3-hydroxybutyryl-CoA epimerase / enoyl-CoA isomerase: fadB_1, fadB_2.
Step 15: (S)-Hydroxydecanoyl-CoA <=> 3-Oxodecanoyl-CoA. Reaction R04743.
Step 16: 3-Oxodecanoyl-CoA <=> Octanoyl-CoA + Acetyl-CoA. Octanoyl-CoA + Acetyl-CoA <=> CoA + 3-Oxodecanoyl-CoA (R03778, EC 2.3.1.16). Catalysed by acetyl-CoA acyltransferase: fadA_1, fadA_2.
Step 17: Octanoyl-CoA <=> trans-Oct-2-enoyl-CoA. Reaction R03777.
Step 18: trans-Oct-2-enoyl-CoA <=> (S)-3-Hydroxyoctanoyl-CoA. (S)-3-Hydroxyoctanoyl-CoA <=> trans-Oct-2-enoyl-CoA + H2O (R04746, EC 4.2.1.17). Catalysed by 3-hydroxyacyl-CoA dehydrogenase / enoyl-CoA hydratase / 3-hydroxybutyryl-CoA epimerase / enoyl-CoA isomerase: fadB_1, fadB_2.
Step 19: (S)-3-Hydroxyoctanoyl-CoA <=> 3-Oxooctanoyl-CoA. (S)-3-Hydroxyoctanoyl-CoA + NAD+ <=> 3-Oxooctanoyl-CoA + NADH + H+ (R04745, EC 1.1.1.35). Catalysed by 3-hydroxyacyl-CoA dehydrogenase / enoyl-CoA hydratase / 3-hydroxybutyryl-CoA epimerase / enoyl-CoA isomerase: fadB_1, fadB_2.
Step 20: 3-Oxooctanoyl-CoA <=> Hexanoyl-CoA + Acetyl-CoA. Hexanoyl-CoA + Acetyl-CoA <=> CoA + 3-Oxooctanoyl-CoA (R04747, EC 2.3.1.16). Catalysed by acetyl-CoA acyltransferase: fadA_1, fadA_2.
Step 21: Hexanoyl-CoA <=> trans-Hex-2-enoyl-CoA. Hexanoyl-CoA + FAD <=> trans-Hex-2-enoyl-CoA + FADH2 (R04751, EC 1.3.8.1). Catalysed by butyryl-CoA dehydrogenase: mmgC_1 (Pla110_18120).
Step 22: trans-Hex-2-enoyl-CoA <=> (S)-Hydroxyhexanoyl-CoA. (S)-Hydroxyhexanoyl-CoA <=> trans-Hex-2-enoyl-CoA + H2O (R04749, EC 4.2.1.17). Catalysed by 3-hydroxyacyl-CoA dehydrogenase / enoyl-CoA hydratase / 3-hydroxybutyryl-CoA epimerase / enoyl-CoA isomerase: fadB_1, fadB_2.
Step 23: (S)-Hydroxyhexanoyl-CoA <=> 3-Oxohexanoyl-CoA. (S)-Hydroxyhexanoyl-CoA + NAD+ <=> 3-Oxohexanoyl-CoA + NADH + H+ (R04748, EC 1.1.1.35). Catalysed by 3-hydroxyacyl-CoA dehydrogenase / enoyl-CoA hydratase / 3-hydroxybutyryl-CoA epimerase / enoyl-CoA isomerase: fadB_1, fadB_2.
Step 24: 3-Oxohexanoyl-CoA <=> Butanoyl-CoA + Acetyl-CoA. Acetyl-CoA + Butanoyl-CoA <=> CoA + 3-Oxohexanoyl-CoA (R01177, EC 2.3.1.16). Catalysed by acetyl-CoA acyltransferase: fadA_1, fadA_2.
Step 25: Butanoyl-CoA <=> Crotonoyl-CoA. Butanoyl-CoA + FAD <=> FADH2 + Crotonoyl-CoA (R01175, EC 1.3.8.1). Catalysed by butyryl-CoA dehydrogenase: mmgC_1.
Step 26: Crotonoyl-CoA <=> (S)-3-Hydroxybutanoyl-CoA. (S)-3-Hydroxybutanoyl-CoA <=> Crotonoyl-CoA + H2O (R03026, EC 4.2.1.17). Catalysed by 3-hydroxyacyl-CoA dehydrogenase / enoyl-CoA hydratase / 3-hydroxybutyryl-CoA epimerase / enoyl-CoA isomerase: fadB_1, fadB_2.
Step 27: (S)-3-Hydroxybutanoyl-CoA <=> Acetoacetyl-CoA. (S)-3-Hydroxybutanoyl-CoA + NAD+ <=> Acetoacetyl-CoA + NADH + H+ (R01975, EC 1.1.1.35). Catalysed by 3-hydroxyacyl-CoA dehydrogenase / enoyl-CoA hydratase / 3-hydroxybutyryl-CoA epimerase / enoyl-CoA isomerase: fadB_1, fadB_2.
Step 28: Acetoacetyl-CoA <=> Acetyl-CoA. 2 Acetyl-CoA <=> CoA + Acetoacetyl-CoA (R00238, EC 2.3.1.16). Catalysed by acetyl-CoA acyltransferase: fadA_1, fadA_2.

## Reaction sequence 41 (genes listed for only part of it)
Step 1: Acetyl-CoA <=> Pyruvate. Reaction R01196 (korA, korB), as in the alternative to steps 1-3 of reaction sequence 30.
Step 2: Pyruvate <=> Phosphoenolpyruvate. ATP + Pyruvate + Orthophosphate <=> AMP + Phosphoenolpyruvate + Diphosphate (R00206, EC 2.7.9.1). Catalysed by pyruvate, orthophosphate dikinase: ppdK (Pla110_15290).
Step 3: Phosphoenolpyruvate <=> Oxaloacetate. Reaction R00345.
* Alternative to steps 2-3: Pyruvate <=> Oxaloacetate. ATP + Pyruvate + HCO3- <=> ADP + Orthophosphate + Oxaloacetate (R00344, EC 6.4.1.1). Catalysed by pyruvate carboxylase: cfiB (Pla110_30720).
Step 4: Oxaloacetate <=> (S)-Malate. Reaction R00342 (mdh_1), as in step 10 of reaction sequence 5.
Step 5: (S)-Malate <=> Fumarate. Reaction R01082 (fumC), as in step 9 of reaction sequence 5.
Step 6: Fumarate <=> Succinate. Reaction R02164 (frdA, frdB, Pla110_16770), as in step 8 of reaction sequence 5.
Step 7: Succinate <=> Succinyl-CoA. Reaction R00405 (sucD_2, sucC), as in step 7 of reaction sequence 5.
Step 8: Succinyl-CoA <=> 2-Oxoglutarate. Reaction R01197 (korA, korB), as in the alternative to steps 4-5 of reaction sequence 5.
Step 9: 2-Oxoglutarate <=> Isocitrate. Reaction R00267.
Step 10: Isocitrate <=> cis-Aconitate. Reaction R01900 (acn), as in step 2 of reaction sequence 5.
Step 11: cis-Aconitate <=> Citrate. Reaction R01325 (acn), as in step 2 of reaction sequence 5.
Step 12: Citrate <=> (3S)-Citryl-CoA. Reaction R01322.
Step 13: (3S)-Citryl-CoA <=> Oxaloacetate + Acetyl-CoA. Reaction R00354.

## Reaction sequence 42 (genes listed for only part of it)
Step 1: GTP <=> Formamidopyrimidine nucleoside triphosphate. Reaction R00428 (folE), as in step 1 of reaction sequence 9.
Step 2: Formamidopyrimidine nucleoside triphosphate <=> 2,5-Diaminopyrimidine nucleoside triphosphate. Reaction R05046 (folE), as in step 2 of reaction sequence 9.
Step 3: 2,5-Diaminopyrimidine nucleoside triphosphate <=> 2,5-Diamino-6-(5'-triphosphoryl-3',4'-trihydroxy-2'-oxopentyl)-amino-4-oxopyrimidine. Reaction R05048 (folE), as in step 3 of reaction sequence 9.
Step 4: 2,5-Diamino-6-(5'-triphosphoryl-3',4'-trihydroxy-2'-oxopentyl)-amino-4-oxopyrimidine <=> 7,8-Dihydroneopterin 3'-triphosphate. Reaction R04639 (folE), as in step 4 of reaction sequence 9.
Step 5: 7,8-Dihydroneopterin 3'-triphosphate <=> Dihydroneopterin phosphate. Reaction R04638.
Step 6: Dihydroneopterin phosphate <=> 7,8-Dihydroneopterin. Reaction R04621.
* Alternative to steps 5-6: 7,8-Dihydroneopterin 3'-triphosphate <=> 7,8-Dihydroneopterin. 7,8-Dihydroneopterin 3'-triphosphate + 3 H2O <=> 7,8-Dihydroneopterin + 3 Orthophosphate (R04620, EC 3.1.3.1). Catalysed by alkaline phosphatase D: Pla110_13800, phoD (Pla110_27880).
Step 7: 7,8-Dihydroneopterin <=> 6-(Hydroxymethyl)-7,8-dihydropterin. Reaction R03504.
Step 8: 6-(Hydroxymethyl)-7,8-dihydropterin <=> 6-Hydroxymethyl-7,8-dihydropterin diphosphate. ATP + 6-(Hydroxymethyl)-7,8-dihydropterin <=> AMP + 6-Hydroxymethyl-7,8-dihydropterin diphosphate (R03503, EC 2.7.6.3). Catalysed by 2-amino-4-hydroxy-6-hydroxymethyldihydropteridine diphosphokinase: sulD_1 (Pla110_07100), sulD_2 (Pla110_30210).
Step 9: From the product of step 7: 6-(Hydroxymethyl)-7,8-dihydropterin <=> Dihydropteroate. 6-(Hydroxymethyl)-7,8-dihydropterin + 4-Aminobenzoate <=> Dihydropteroate + H2O (R03066, EC 2.5.1.15). Catalysed by dihydropteroate synthase: folP (Pla110_39820).
Step 10: From the product of step 8: 6-Hydroxymethyl-7,8-dihydropterin diphosphate <=> Dihydropteroate. 6-Hydroxymethyl-7,8-dihydropterin diphosphate + 4-Aminobenzoate <=> Diphosphate + Dihydropteroate (R03067, EC 2.5.1.15). Catalysed by dihydropteroate synthase: folP.
Step 11: Dihydropteroate <=> Dihydrofolate. ATP + Dihydropteroate + L-Glutamate <=> ADP + Orthophosphate + Dihydrofolate (R02237, EC 6.3.2.12, 6.3.2.17). Catalysed by dihydrofolate synthase / folylpolyglutamate synthase: Pla110_00260.
Step 12: Dihydrofolate <=> Tetrahydrofolate. Reaction R00936 or R00939.

## Reaction sequence 43 (genes listed for only part of it)
Step 1: 5-Phospho-alpha-D-ribose 1-diphosphate <=> 1-(5-Phospho-D-ribosyl)-ATP. 1-(5-Phospho-D-ribosyl)-ATP + Diphosphate <=> ATP + 5-Phospho-alpha-D-ribose 1-diphosphate (R01071, EC 2.4.2.17). Catalysed by ATP phosphoribosyltransferase: hisG (Pla110_26270).
Step 2: 1-(5-Phospho-D-ribosyl)-ATP <=> Phosphoribosyl-AMP. Reaction R04035.
Step 3: Phosphoribosyl-AMP <=> 5-(5-Phospho-D-ribosylaminoformimino)-1-(5-phosphoribosyl)-imidazole-4-carboxamide. Phosphoribosyl-AMP + H2O <=> 5-(5-Phospho-D-ribosylaminoformimino)-1-(5-phosphoribosyl)-imidazole-4-carboxamide (R04037, EC 3.5.4.19). Catalysed by phosphoribosyl-AMP cyclohydrolase: Pla110_26260.
Step 4: 5-(5-Phospho-D-ribosylaminoformimino)-1-(5-phosphoribosyl)-imidazole-4-carboxamide <=> N-(5'-Phospho-D-1'-ribulosylformimino)-5-amino-1-(5''-phospho-D-ribosyl)-4-imidazolecarboxamide (R04640, EC 5.3.1.16). Catalysed by phosphoribosylformimino-5-aminoimidazole carboxamide ribotide isomerase: hisA_1 (Pla110_12890), hisA_2 (Pla110_27400).
Step 5: N-(5'-Phospho-D-1'-ribulosylformimino)-5-amino-1-(5''-phospho-D-ribosyl)-4-imidazolecarboxamide <=> D-erythro-1-(Imidazol-4-yl)glycerol 3-phosphate. N-(5'-Phospho-D-1'-ribulosylformimino)-5-amino-1-(5''-phospho-D-ribosyl)-4-imidazolecarboxamide + L-Glutamine <=> D-erythro-1-(Imidazol-4-yl)glycerol 3-phosphate + 1-(5'-Phosphoribosyl)-5-amino-4-imidazolecarboxamide + L-Glutamate (R04558, EC 4.3.2.10). Catalysed by imidazole glycerol-phosphate synthase subunit HisF: hisF (Pla110_09570); imidazole glycerol-phosphate synthase subunit HisH: hisH1 (Pla110_12900).
Step 6: D-erythro-1-(Imidazol-4-yl)glycerol 3-phosphate <=> 3-(Imidazol-4-yl)-2-oxopropyl phosphate. D-erythro-1-(Imidazol-4-yl)glycerol 3-phosphate <=> 3-(Imidazol-4-yl)-2-oxopropyl phosphate + H2O (R03457, EC 4.2.1.19). Catalysed by imidazoleglycerol-phosphate dehydratase: hisB (Pla110_46300).
Step 7: 3-(Imidazol-4-yl)-2-oxopropyl phosphate <=> L-Histidinol phosphate. L-Histidinol phosphate + 2-Oxoglutarate <=> 3-(Imidazol-4-yl)-2-oxopropyl phosphate + L-Glutamate (R03243, EC 2.6.1.9). Catalysed by histidinol-phosphate aminotransferase: hisC (Pla110_46280).
Step 8: L-Histidinol phosphate <=> L-Histidinol. L-Histidinol phosphate + H2O <=> L-Histidinol + Orthophosphate (R03013, EC 3.1.3.15). Catalysed by histidinol-phosphatase: hisN_2 (Pla110_23250).
Step 9: L-Histidinol <=> L-Histidinal. L-Histidinol + NAD+ <=> L-Histidinal + NADH + H+ (R03012, EC 1.1.1.23). Catalysed by histidinol dehydrogenase: hisD (Pla110_14430).
Step 10: L-Histidinal <=> L-Histidine. L-Histidinal + H2O + NAD+ <=> L-Histidine + NADH + H+ (R01163, EC 1.1.1.23). Catalysed by histidinol dehydrogenase: hisD.

## Reaction sequence 44 (genes listed for only part of it)
Step 1: UDP-N-acetyl-alpha-D-glucosamine <=> UDP-3-O-(3-hydroxytetradecanoyl)-N-acetylglucosamine. (3R)-3-Hydroxytetradecanoyl-[acyl-carrier protein] + UDP-N-acetyl-alpha-D-glucosamine <=> Acyl-carrier protein + UDP-3-O-(3-hydroxytetradecanoyl)-N-acetylglucosamine (R04567, EC 2.3.1.129). Catalysed by UDP-N-acetylglucosamine acyltransferase: lpxA_1 (Pla110_02240), lpxA_2 (Pla110_33700), lpxA_3 (Pla110_35190).
Step 2: UDP-3-O-(3-hydroxytetradecanoyl)-N-acetylglucosamine <=> UDP-3-O-(3-hydroxytetradecanoyl)-D-glucosamine. UDP-3-O-(3-hydroxytetradecanoyl)-N-acetylglucosamine + H2O <=> UDP-3-O-(3-hydroxytetradecanoyl)-D-glucosamine + Acetate (R04587, EC 3.5.1.108). Catalysed by UDP-3-O-[3-hydroxymyristoyl] N-acetylglucosamine deacetylase: lpxC (Pla110_35180).
Step 3: UDP-3-O-(3-hydroxytetradecanoyl)-D-glucosamine <=> UDP-2,3-bis(3-hydroxytetradecanoyl)glucosamine. UDP-3-O-(3-hydroxytetradecanoyl)-D-glucosamine + (3R)-3-Hydroxytetradecanoyl-[acyl-carrier protein] <=> UDP-2,3-bis(3-hydroxytetradecanoyl)glucosamine + Acyl-carrier protein (R04550, EC 2.3.1.191). Catalysed by UDP-3-O-[3-hydroxymyristoyl] glucosamine N-acyltransferase: lpxD_1 (Pla110_15260), lpxD_2 (Pla110_25780).
Step 4: UDP-2,3-bis(3-hydroxytetradecanoyl)glucosamine <=> Lipid X. UDP-2,3-bis(3-hydroxytetradecanoyl)glucosamine + H2O <=> UMP + Lipid X (R04549, EC 3.6.1.54). Catalysed by UDP-2,3-diacylglucosamine hydrolase: Pla110_15270.
Step 5: UDP-2,3-bis(3-hydroxytetradecanoyl)glucosamine + Lipid X <=> Lipid A disaccharide. UDP-2,3-bis(3-hydroxytetradecanoyl)glucosamine + Lipid X <=> UDP + Lipid A disaccharide (R04606, EC 2.4.1.182). Catalysed by lipid-A-disaccharide synthase: Pla110_38460.
Step 6: Lipid A disaccharide <=> 2,3,2'3'-Tetrakis(3-hydroxytetradecanoyl)-D-glucosaminyl-1,6-beta-D-glucosamine 1,4'-bisphosphate. ATP + Lipid A disaccharide <=> ADP + 2,3,2'3'-Tetrakis(3-hydroxytetradecanoyl)-D-glucosaminyl-1,6-beta-D-glucosamine 1,4'-bisphosphate (R04657, EC 2.7.1.130). Catalysed by tetraacyldisaccharide 4'-kinase: lpxK (Pla110_05920).
Step 7: 2,3,2'3'-Tetrakis(3-hydroxytetradecanoyl)-D-glucosaminyl-1,6-beta-D-glucosamine 1,4'-bisphosphate <=> 3-Deoxy-D-manno-octulosonyl-lipid IV(A). 2,3,2'3'-Tetrakis(3-hydroxytetradecanoyl)-D-glucosaminyl-1,6-beta-D-glucosamine 1,4'-bisphosphate + CMP-3-deoxy-D-manno-octulosonate <=> 3-Deoxy-D-manno-octulosonyl-lipid IV(A) + CMP (R04658, EC 2.4.99.12). Catalysed by 3-deoxy-D-manno-octulosonic-acid transferase: waaA_1 (Pla110_19940), waaA_2 (Pla110_42830).
Step 8: 3-Deoxy-D-manno-octulosonyl-lipid IV(A) <=> KDO2-lipid IVA. 3-Deoxy-D-manno-octulosonyl-lipid IV(A) + CMP-3-deoxy-D-manno-octulosonate <=> KDO2-lipid IVA + CMP (R05074, EC 2.4.99.13). Catalysed by 3-deoxy-D-manno-octulosonic-acid transferase: waaA_1, waaA_2.
Step 9: KDO2-lipid IVA <=> Lauroyl-KDO2-lipid IV(A). Dodecanoyl-[acyl-carrier protein] + KDO2-lipid IVA <=> Lauroyl-KDO2-lipid IV(A) + Acyl-carrier protein (R05146, EC 2.3.1.241). Catalysed by Kdo2-lipid IVA lauroyltransferase/acyltransferase: htrB (Pla110_21380).
Step 10: Lauroyl-KDO2-lipid IV(A) <=> KDO2-lipid A. Reaction R05075.

## Reaction sequence 45 (genes listed for only part of it)
Step 1: L-Glutamate <=> L-Glutamyl-tRNA(Glu). tRNA(Glu) + L-Glutamate + ATP <=> L-Glutamyl-tRNA(Glu) + Diphosphate + AMP (R05578, EC 6.1.1.17, 6.1.1.24). Catalysed by glutamyl-tRNA synthetase: gltX (Pla110_01340).
Step 2: L-Glutamyl-tRNA(Glu) <=> (S)-4-Amino-5-oxopentanoate. Reaction R04109 (hemA), as in step 1 of reaction sequence 7.
Step 3: (S)-4-Amino-5-oxopentanoate <=> 5-Aminolevulinate. Reaction R02272 (hemL_1, hemL_2, kat), as in step 2 of reaction sequence 7.
Step 4: 5-Aminolevulinate <=> Porphobilinogen. Reaction R00036 (hemB), as in step 3 of reaction sequence 7.
Step 5: Porphobilinogen <=> Hydroxymethylbilane. Reaction R00084 (hemC), as in step 4 of reaction sequence 7.
Step 6: Hydroxymethylbilane <=> Uroporphyrinogen III. Reaction R03165 (Pla110_45680, nasF), as in step 5 of reaction sequence 7.
Step 7: Uroporphyrinogen III <=> Coproporphyrinogen III. Reaction R03197 (hemE), as in step 6 of reaction sequence 7.
Step 8: Coproporphyrinogen III <=> Protoporphyrinogen IX. Reaction R03220 or R06895.
Step 9: Protoporphyrinogen IX <=> Protoporphyrin. Protoporphyrinogen IX + 3 Oxygen <=> Protoporphyrin + 3 Hydrogen peroxide (R03222, EC 1.3.3.4). Catalysed by protoporphyrinogen/coproporphyrinogen III oxidase: hemY.
Step 10: Protoporphyrin <=> Heme. Protoporphyrin + Fe2+ <=> Heme + 2 H+ (R00310, EC 4.98.1.1). Catalysed by protoporphyrin/coproporphyrin ferrochelatase: hemH.

## Reaction sequence 46 (genes listed for only part of it)
Step 1: GTP <=> 2,5-Diamino-6-(5-phospho-D-ribosylamino)pyrimidin-4(3H)-one. GTP + 4 H2O <=> Formate + 2,5-Diamino-6-(5-phospho-D-ribosylamino)pyrimidin-4(3H)-one + 2 Orthophosphate (R00425, EC 3.5.4.25). Catalysed by 3,4-dihydroxy 2-butanone 4-phosphate synthase / GTP cyclohydrolase II: ribBA (Pla110_17200).
Step 2: 2,5-Diamino-6-(5-phospho-D-ribosylamino)pyrimidin-4(3H)-one <=> 5-Amino-6-(5'-phosphoribosylamino)uracil. 2,5-Diamino-6-(5-phospho-D-ribosylamino)pyrimidin-4(3H)-one + H2O <=> 5-Amino-6-(5'-phosphoribosylamino)uracil + Ammonia (R03459, EC 3.5.4.26). Catalysed by diaminohydroxyphosphoribosylaminopyrimidine deaminase / 5-amino-6-(5-phosphoribosylamino)uracil reductase: ribD (Pla110_46310).
Step 3: 5-Amino-6-(5'-phosphoribosylamino)uracil <=> 5-Amino-6-(5'-phospho-D-ribitylamino)uracil. 5-Amino-6-(5'-phospho-D-ribitylamino)uracil + NADP+ <=> 5-Amino-6-(5'-phosphoribosylamino)uracil + NADPH + H+ (R03458, EC 1.1.1.193). Catalysed by diaminohydroxyphosphoribosylaminopyrimidine deaminase / 5-amino-6-(5-phosphoribosylamino)uracil reductase: ribD.
Step 4: 5-Amino-6-(5'-phospho-D-ribitylamino)uracil <=> 5-Amino-6-(1-D-ribitylamino)uracil. Reaction R07280.
Step 5: New starting compound: D-Ribulose 5-phosphate <=> L-3,4-Dihydroxybutan-2-one 4-phosphate. D-Ribulose 5-phosphate <=> L-3,4-Dihydroxybutan-2-one 4-phosphate + Formate (R07281, EC 4.1.99.12). Catalysed by 3,4-dihydroxy 2-butanone 4-phosphate synthase / GTP cyclohydrolase II: ribBA.
Step 6: 5-Amino-6-(1-D-ribitylamino)uracil + L-3,4-Dihydroxybutan-2-one 4-phosphate <=> 6,7-Dimethyl-8-(D-ribityl)lumazine. 5-Amino-6-(1-D-ribitylamino)uracil + L-3,4-Dihydroxybutan-2-one 4-phosphate <=> 6,7-Dimethyl-8-(D-ribityl)lumazine + 2 H2O + Orthophosphate (R04457, EC 2.5.1.78). Catalysed by 6,7-dimethyl-8-ribityllumazine synthase: ribH (Pla110_32700).
Step 7: 6,7-Dimethyl-8-(D-ribityl)lumazine <=> Riboflavin. 2 6,7-Dimethyl-8-(D-ribityl)lumazine <=> Riboflavin + 5-Amino-6-(1-D-ribitylamino)uracil (R00066, EC 2.5.1.9). Catalysed by riboflavin synthase: ribE (Pla110_45920).
Step 8: Riboflavin <=> FMN. ATP + Riboflavin <=> ADP + FMN (R00549, EC 2.7.1.26). Catalysed by riboflavin kinase / FMN adenylyltransferase: ribF (Pla110_27930).
Step 9: FMN <=> FAD. ATP + FMN <=> Diphosphate + FAD (R00161, EC 2.7.7.2). Catalysed by riboflavin kinase / FMN adenylyltransferase: ribF.

## Reaction sequence 47
Step 1: ADP <=> dADP. dADP + Thioredoxin disulfide + H2O <=> Thioredoxin + ADP (R02017, EC 1.17.4.1). Catalysed by ribonucleoside-diphosphate reductase alpha chain: nrdJ (Pla110_10290).
Step 2: dADP <=> dATP. ATP + dADP <=> ADP + dATP (R01137, EC 2.7.4.6). Catalysed by nucleoside-diphosphate kinase: ndk.
Step 3: New starting compound: GDP <=> dGDP. dGDP + Thioredoxin disulfide + H2O <=> GDP + Thioredoxin (R02019, EC 1.17.4.1). Catalysed by ribonucleoside-diphosphate reductase alpha chain: nrdJ.
Step 4: dGDP <=> dGTP. ATP + dGDP <=> ADP + dGTP (R01857, EC 2.7.4.6). Catalysed by nucleoside-diphosphate kinase: ndk.
Step 5: New starting compound: CDP <=> dCDP. dCDP + Thioredoxin disulfide + H2O <=> Thioredoxin + CDP (R02024, EC 1.17.4.1). Catalysed by ribonucleoside-diphosphate reductase alpha chain: nrdJ.
Step 6: dCDP <=> dCTP. ATP + dCDP <=> ADP + dCTP (R02326, EC 2.7.4.6). Catalysed by nucleoside-diphosphate kinase: ndk.
Step 7: New starting compound: UDP <=> dUDP. dUDP + Thioredoxin disulfide + H2O <=> Thioredoxin + UDP (R02018, EC 1.17.4.1). Catalysed by ribonucleoside-diphosphate reductase alpha chain: nrdJ.
Step 8: dUDP <=> dUTP. ATP + dUDP <=> ADP + dUTP (R02331, EC 2.7.4.6). Catalysed by nucleoside-diphosphate kinase: ndk.

## Reaction sequence 48 (genes listed for only part of it)
Step 1: D-Glyceraldehyde 3-phosphate + Pyruvate <=> 1-Deoxy-D-xylulose 5-phosphate. Pyruvate + D-Glyceraldehyde 3-phosphate <=> 1-Deoxy-D-xylulose 5-phosphate + CO2 (R05636, EC 2.2.1.7). Catalysed by 1-deoxy-D-xylulose-5-phosphate synthase: dxs_1 (Pla110_20450).
Step 2: 1-Deoxy-D-xylulose 5-phosphate <=> 2-C-Methyl-D-erythritol 4-phosphate. 2-C-Methyl-D-erythritol 4-phosphate + NADP+ <=> 1-Deoxy-D-xylulose 5-phosphate + NADPH + H+ (R05688, EC 1.1.1.267). Catalysed by 1-deoxy-D-xylulose-5-phosphate reductoisomerase: dxr (Pla110_41570).
Step 3: 2-C-Methyl-D-erythritol 4-phosphate <=> 4-(Cytidine 5'-diphospho)-2-C-methyl-D-erythritol. 2-C-Methyl-D-erythritol 4-phosphate + CTP <=> 4-(Cytidine 5'-diphospho)-2-C-methyl-D-erythritol + Diphosphate (R05633, EC 2.7.7.60). Catalysed by 2-C-methyl-D-erythritol 4-phosphate cytidylyltransferase: ispD (Pla110_34150).
Step 4: 4-(Cytidine 5'-diphospho)-2-C-methyl-D-erythritol <=> 2-Phospho-4-(cytidine 5'-diphospho)-2-C-methyl-D-erythritol. 4-(Cytidine 5'-diphospho)-2-C-methyl-D-erythritol + ATP <=> 2-Phospho-4-(cytidine 5'-diphospho)-2-C-methyl-D-erythritol + ADP (R05634, EC 2.7.1.148). Catalysed by 4-diphosphocytidyl-2-C-methyl-D-erythritol kinase: ispE (Pla110_35850).
Step 5: 2-Phospho-4-(cytidine 5'-diphospho)-2-C-methyl-D-erythritol <=> 2-C-Methyl-D-erythritol 2,4-cyclodiphosphate. 2-Phospho-4-(cytidine 5'-diphospho)-2-C-methyl-D-erythritol <=> 2-C-Methyl-D-erythritol 2,4-cyclodiphosphate + CMP (R05637, EC 4.6.1.12). Catalysed by 2-C-methyl-D-erythritol 2,4-cyclodiphosphate synthase: ispF (Pla110_12710).
Step 6: 2-C-Methyl-D-erythritol 2,4-cyclodiphosphate <=> 1-Hydroxy-2-methyl-2-butenyl 4-diphosphate. 2-C-Methyl-D-erythritol 2,4-cyclodiphosphate + 2 Reduced ferredoxin <=> 1-Hydroxy-2-methyl-2-butenyl 4-diphosphate + H2O + 2 Oxidized ferredoxin (R08689, EC 1.17.7.1). Catalysed by (E)-4-hydroxy-3-methylbut-2-enyl-diphosphate synthase: ispG (Pla110_23910). Alternatively: 1-Hydroxy-2-methyl-2-butenyl 4-diphosphate + H2O + Oxidized flavodoxin <=> 2-C-Methyl-D-erythritol 2,4-cyclodiphosphate + Reduced flavodoxin (R10859, EC 1.17.7.3). Catalysed by (E)-4-hydroxy-3-methylbut-2-enyl-diphosphate synthase: ispG.
Step 7: 1-Hydroxy-2-methyl-2-butenyl 4-diphosphate <=> Isopentenyl diphosphate. 1-Hydroxy-2-methyl-2-butenyl 4-diphosphate + 2 Reduced ferredoxin + 2 H+ <=> Isopentenyl diphosphate + 2 Oxidized ferredoxin + H2O (R05884, EC 1.17.7.4). Catalysed by 4-hydroxy-3-methylbut-2-en-1-yl diphosphate reductase: ispH (Pla110_33520), rpsA_3 (Pla110_45190).
Step 8: Isopentenyl diphosphate <=> Dimethylallyl diphosphate. Reaction R01123.

## Reaction sequence 49 (genes listed for only part of it)
Step 1: Malonyl-[acyl-carrier protein] <=> Malonyl-[acp] methyl ester. Reaction R09543.
Step 2: Malonyl-[acp] methyl ester <=> 3-Ketoglutaryl-[acp] methyl ester. Malonyl-[acp] methyl ester + Malonyl-[acyl-carrier protein] <=> 3-Ketoglutaryl-[acp] methyl ester + CO2 + Acyl-carrier protein (R10115, EC 2.3.1.179). Catalysed by 3-oxoacyl-[acyl-carrier-protein] synthase II: fabF_1, fabF_2, fabF_3, fabF_4, fabF_5.
Step 3: 3-Ketoglutaryl-[acp] methyl ester <=> 3-Hydroxyglutaryl-[acp] methyl ester. 3-Ketoglutaryl-[acp] methyl ester + NADPH + H+ <=> 3-Hydroxyglutaryl-[acp] methyl ester + NADP+ (R10116, EC 1.1.1.100). Catalysed by 3-oxoacyl-[acyl-carrier protein] reductase: fabG_1, fabG_4, fabG_5.
Step 4: 3-Hydroxyglutaryl-[acp] methyl ester <=> Enoylglutaryl-[acp] methyl ester. 3-Hydroxyglutaryl-[acp] methyl ester <=> Enoylglutaryl-[acp] methyl ester + H2O (R10117, EC 4.2.1.59). Catalysed by 3-hydroxyacyl-[acyl-carrier-protein] dehydratase: fabZ_1, fabZ_2, fabZ_3, fabZ_4.
Step 5: Enoylglutaryl-[acp] methyl ester <=> Glutaryl-[acp] methyl ester. Enoylglutaryl-[acp] methyl ester + NADPH + H+ <=> Glutaryl-[acp] methyl ester + NADP+ (R10118, EC 1.3.1.10). Catalysed by enoyl-[acyl-carrier protein] reductase I: fabI_1, fabI_2.
Step 6: Glutaryl-[acp] methyl ester <=> 3-Ketopimeloyl-[acp] methyl ester. Glutaryl-[acp] methyl ester + Malonyl-[acyl-carrier protein] <=> 3-Ketopimeloyl-[acp] methyl ester + CO2 + Acyl-carrier protein (R10119, EC 2.3.1.179). Catalysed by 3-oxoacyl-[acyl-carrier-protein] synthase II: fabF_1, fabF_2, fabF_3, fabF_4, fabF_5.
Step 7: 3-Ketopimeloyl-[acp] methyl ester <=> 3-Hydroxypimeloyl-[acp] methyl ester. 3-Ketopimeloyl-[acp] methyl ester + NADPH + H+ <=> 3-Hydroxypimeloyl-[acp] methyl ester + NADP+ (R10120, EC 1.1.1.100). Catalysed by 3-oxoacyl-[acyl-carrier protein] reductase: fabG_1, fabG_4, fabG_5.
Step 8: 3-Hydroxypimeloyl-[acp] methyl ester <=> Enoylpimeloyl-[acp] methyl ester. 3-Hydroxypimeloyl-[acp] methyl ester <=> Enoylpimeloyl-[acp] methyl ester + H2O (R10121, EC 4.2.1.59). Catalysed by 3-hydroxyacyl-[acyl-carrier-protein] dehydratase: fabZ_1, fabZ_2, fabZ_3, fabZ_4.

This pathway is Metabolic pathways - Polystyrenella longa.
KEGG pathway plon01100
